One subsystem of AGORA2 Streptococcus equi subsp zooepidemicus MGCS10565, a genome-scale metabolic model of Streptococcus equi subsp zooepidemicus MGCS10565, version 2.01: 3 reactions and 1 gene.

1. Myo-Inositol 1-Phosphatase, EC 3.1.3.25
   H2O + 1D-myo-inositol 1-phosphate(2-) => myo-inositol + phosphate  (cytosol)
   Genes: SEZ_RS04495

2. Myo-Inositol 3-Phosphatase, EC 3.1.3.25
   H2O + 1D-myo-inositol 3-phosphate(2-) => myo-inositol + phosphate  (cytosol)
   Genes: SEZ_RS04495

3. Myo-Inositol 4-Phosphatase, EC 3.1.3.25
   H2O + 1D-myo-inositol 4-phosphate(2-) => myo-inositol + phosphate  (cytosol)
   Genes: SEZ_RS04495

Subsystem: Inositol phosphate metabolism